One subsystem of AGORA2 Escherichia coli P0299483 3, a genome-scale metabolic model of Escherichia coli P0299483 3, version 2.01: 10 reactions and 14 genes.

reaction | equation | compartment | EC | gene rule | PMID
Alanine Racemase | L-alanine <-> D-alanine | cytosol | 5.1.1.1 | 1125650.3.1510.peg or 1125650.3.4523.peg | -
D-alanine--D-alanine ligase (EC 6.3.2.4) | 2 D-alanine + ATP -> ADP + D-Alanyl-D-alanine + H+ + phosphate | cytosol | 6.3.2.4 | - | -
D-Amino acid dehydrogenase | D-alanine + FAD + H2O -> FADH2 + Ammonium + Pyruvate | cytosol | 1.4.99.1 | ECP02994833_RS16195 | -
Argininosuccinate Lyase | N(omega)-(L-Arginino)succinate <-> L-arginine + Fumarate | cytosol | 4.3.2.1 | 1125650.3.1468_25.peg or 1125650.3.4462_26.peg | -
Argininosuccinate Synthase | L-aspartate + ATP + L-citrulline -> AMP + N(omega)-(L-Arginino)succinate + H+ + Diphosphate | cytosol | 6.3.4.5 | 1125650.3.3677_23.peg | -
Asparagine Synthase (Glutamine-Hydrolysing) | L-aspartate + ATP + L-glutamine + H2O -> AMP + L-asparagine + L-glutamate + H+ + Diphosphate | cytosol | 6.3.5.4 | 1125650.3.943_11.peg | -
L-Asparagine Amidohydrolase / Cyanoamino Acid Metabolism / Nitrogen Metabolism Ec:3.5.1.1 Ec:3.5.1.38 | L-asparagine + H2O -> L-aspartate + Ammonium | cytosol | 3.5.1.38 | 1125650.3.2070_16.peg or 1125650.3.3411_15.peg | -
asparagine synthetase | L-aspartate + ATP + Ammonium -> AMP + L-asparagine + H+ + Diphosphate | cytosol | 6.3.1.1 | 1125650.3.4244.peg | -
L-aspartase | L-aspartate -> Fumarate + Ammonium | cytosol | 4.3.1.1 | ECP02994833_RS01690 | -
Aspartate Transaminase | 2-Oxoglutarate + L-aspartate <-> L-glutamate + Oxaloacetate | cytosol | 2.6.1.1 | 1125650.3.1261.peg or 1125650.3.131.peg or 1125650.3.4930.peg | -

Subsystem: Alanine and aspartate metabolism